One subsystem of 1598.864 (emmamglass/ProbioticsAndWomensHealth), a genome-scale metabolic model of Limosilactobacillus reuteri: 10 reactions and 10 genes.
The model file names no subsystems; reactions are grouped by the subsystem or pathway that their identifiers have in BiGG, VMH, KEGG or MetaCyc, so a group may be only a fragment of its pathway.
Gene identifiers with a prefix, such as tts:Ththe16_1193, appear to be sequence matches in KEGG and can belong to other species.

1. Phsophatidyl-L-serine carboxy-lyase, EC 4.1.1.65
   ps_BS + H+ <=> Phosphatidylethanolamine + CO2  (cytosol)
   Genes: tts:Ththe16_1193

2. Glycerophosphodiester phosphodiesterase (Glycerophosphoethanolamine), EC 3.1.4.2, 3.1.4.46
   Glycerophosphoethanolamine + H2O => Aminoethanol + H+ + Glycerol-3-phosphate  (cytosol)
   Genes: lre:Lreu_0065

3. CDPdiacylglycerol:sn-glycerol-3-phosphate 3-phosphatidyltransferase, EC 2.7.8.5
   Glycerol-3-phosphate + CDP-diacylglycerol <=> CMP + Phosphatidylglycerophosphate + H+  (cytosol)
   Genes: lre:Lreu_0521

4. Phosphatidylglycerophosphate phosphohydrolase, EC 3.1.3.27
   H2O + Phosphatidylglycerophosphate <=> Phosphatidylglycerol + Phosphate  (cytosol)
   Genes: sagm:BSA_17730 or bcl:ABC3193

5. cardiolipin synthase, EC 2.7.8.-
   2 Phosphatidylglycerol <=> Cardiolipin + Glycerol  (cytosol)
   Genes: lre:Lreu_1793 or lre:Lreu_0048 or anr:Ana3638_18280

6. 1.1.1.8-RXN, EC 1.1.1.94
   NAD + Glycerol-3-phosphate <=> NADH + H+ + Glycerone-phosphate  (cytosol)
   Genes: lre:Lreu_0371

7. Glycerol-3-Phosphate Dehydrogenase (Nad(P)+)-(Nadp), EC 1.1.1.94
   NADP + Glycerol-3-phosphate <=> NADPH + H+ + Glycerone-phosphate  (cytosol)
   Genes: lre:Lreu_0371

8. CTP:sn-glycerol-3-phosphate cytidylyltransferase, EC 2.7.7.39
   CTP + Glycerol-3-phosphate <=> PPi + CDPglycerol  (cytosol)

9. Sn-Glycero-3-Phosphocholine Glycerophosphohydrolase, EC 3.1.4.2, 3.1.4.46
   Glycerophosphocholine + H2O => Choline + H+ + Glycerol-3-phosphate  (cytosol)
   Genes: lre:Lreu_0065

10. CTP:phosphatidate cytidyltransferase, EC 2.7.7.41
   CTP + 1,2-diacyl-sn-glycerol 3-phosphate <=> PPi + CDP-diacylglycerol  (cytosol)
   Genes: lre:Lreu_0691

Subsystem: Glycerophospholipid metabolism